One subsystem of A3R12 (sirno/niche_expansion_data), a genome-scale metabolic model of an organism or community that the file does not name: 4 reactions and 1 gene.
The model file names no subsystems; reactions are grouped by the subsystem or pathway that their identifiers have in BiGG, VMH, KEGG or MetaCyc, so a group may be only a fragment of its pathway.

1. Quinon:iron(III) oxidoreductase
   2 Fe3+ [extracellular space] + Ubiquinol [cytosol] -> 2 Fe2+ [extracellular space] + 2 H+ [extracellular space] + Ubiquinone [cytosol]

2. Ferredoxin NADPH linked hydrogenase
   2 H2 + Nicotinamide adenine dinucleotide phosphate + Ferredoxin (oxidized form 4:2) <-> 3 H+ + Nicotinamide adenine dinucleotide phosphate - reduced + Ferredoxin (reduced form 4:2)  (cytosol)

3. Cytochrome-c oxidase (2 protons translocated) periplasm, EC 1.9.3.1
   4 H+ [cytosol] + 0.5 O2 [cytosol] + 2 Ferrocytochrome C [cytosol] -> H2O [cytosol] + 2 H+ [periplasm] + 2 Ferricytochrome c [cytosol]
   Genes: SEED_fig_6666666_304701_peg_3349

4. Menaquinone cytochrome oxidoreductase (periplasmic) 3 proton translocated / 2e-
   H+ [cytosol] + Menaquinol 8 [cytosol] + 2 Ferricytochrome c [cytosol] -> Menaquinone 8 [cytosol] + 3 H+ [periplasm] + 2 Ferrocytochrome C [cytosol]

Subsystem: Energy Metabolism